Triacylglycerol Degradation TG(20:1(11Z)/18:3(9Z,12Z,15Z)/18:0) (SMP0013690, PW014554)

Organism: Arabidopsis thaliana
Category: Metabolite Pathway / Metabolic

Description
In higher plants, the primary seed storage reserve is triacylglycerol rather than carbohydrates. Thus, triacylglycerol degradation is an important pathway from which plants obtain energy for growth. First, triacylglycerol lipase, an enzyme localized to the oil body (storage vacuole) membrane, catalyzes the conversion of a triglyceride into a 1,2-diglyceride. Second, the predicted enzyme diglyceride lipase (coloured orange in the image) is theorized to catalyze the conversion of a 1,2-diglyceride iinto a 2-acylglycerol. Third, a 2-acylglycerol is spontaneously converted into a 1-monoglyceride. Fourth, acylhydrolase catalyzes the conversion of a 1-monoglyceride into glycerol. Fifth, glycerol kinase catalyzes the conversion of glycerol into glycerol 3-phosphate. Sixth, glycerol-3-phosphate dehydrogenase (coloured dark green in the image), localized to the mitochondrial inner membrane, catalyzes the conversion of glycerol 3-phosphate into glycerone phosphate.

Proteins
glycerol kinase (NHO1, Q9M8L4); acylhydrolase (DSEL, O49523); glycerol 3-phosphate transporter (?, Z0Z000); glycerol-3-phosphate dehydrogenase (SDP6, Q9SS48); diglyceride lipase (?, Z0Z000); triacylglycerol lipase (SDP1, Q9LZA6)

Metabolites
11Z-Eicosenoic acid; Adenosine diphosphate; Adenosine triphosphate; Alpha-Linolenic acid; DG(20:1(11Z)/18:3(9Z,12Z,15Z)/0:0); Glycerol; Glycerol 3-phosphate; Glycerone phosphate; Hydrogen Ion; MG(0:0/18:3(9Z,12Z,15Z)/0:0); MG(18:3(9Z,12Z,15Z)/0:0/0:0); Stearic acid; TG(20:1(11Z)/18:3(9Z,12Z,15Z)/18:0); Water; an electron-transfer quinone; electron-transfer quinol

Steps
1. TG(20:1(11Z)/18:3(9Z,12Z,15Z)/18:0) + Water => Stearic acid + Hydrogen Ion + DG(20:1(11Z)/18:3(9Z,12Z,15Z)/0:0); enzyme: triacylglycerol lipase (SDP1); EC 3.1.1.3
2. Water + DG(20:1(11Z)/18:3(9Z,12Z,15Z)/0:0) => MG(0:0/18:3(9Z,12Z,15Z)/0:0) + Hydrogen Ion + 11Z-Eicosenoic acid; enzyme: diglyceride lipase (?); EC 3.1.1.34/3.1.1.79
3. MG(0:0/18:3(9Z,12Z,15Z)/0:0) => MG(18:3(9Z,12Z,15Z)/0:0/0:0); spontaneous
4. Water + MG(18:3(9Z,12Z,15Z)/0:0/0:0) => Glycerol + Alpha-Linolenic acid + Hydrogen Ion; enzyme: acylhydrolase (DSEL); EC 3.1.1.23
5. Glycerol + Adenosine triphosphate <=> Adenosine diphosphate + Hydrogen Ion + Glycerol 3-phosphate; enzyme: glycerol kinase (NHO1); EC 2.7.1.30
6. Transport: Glycerol 3-phosphate [Cytosol] => Glycerol 3-phosphate [Mitochondrial Inner Membrane]; transporter: glycerol 3-phosphate transporter (?)
7. Glycerol 3-phosphate + an electron-transfer quinone => Glycerone phosphate + electron-transfer quinol; enzyme: glycerol-3-phosphate dehydrogenase (SDP6); EC 1.1.5.3

Linked pathways
diacylglycerol and triacylglycerol biosynthesis via TG(20:1(11Z)/18:3(9Z,12Z,15Z)/18:0)

References
PMID 22303259, PMID 21477884, PMID 14756771, PMID 12586344, PMID 11130712, PMID 27862469, PMID 11130713